1502.338 (emmamglass/PATHGENN): Taurine and hypotaurine metabolism
Organism: Clostridium perfringens
4 reactions and 6 genes.
The model file names no subsystems; reactions are grouped by the subsystem or pathway that their identifiers have in BiGG, VMH, KEGG or MetaCyc, so a group may be only a fragment of its pathway.
Gene identifiers with a prefix, such as cpe:CPE0217, appear to be sequence matches in KEGG and can belong to other species.

1. Acetate Kinase (Ec:2.7.2.1) (rxn34299_c), EC 2.7.2.15
   ATP + Acetate ⇌ Acetylphosphate + ADP  (cytosol)
   Genes: cpe:CPE0217 or cpe:CPE1724

2. Acetyl-Coa:Phosphate Acetyltransferase (rxn34298_c), EC 2.3.1.8
   Phosphate + Acetyl-CoA ⇌ CoA + Acetylphosphate  (cytosol)
   Genes: rtg:NCTC13098_06494 or cpf:CPF_1978 or pdc:CDIF630_02124

3. 3-Sulfino-L-alanine carboxy-lyase (rxn01784_c), EC 4.1.1.15, 4.1.1.29
   H+ + 3-Sulfinoalanine → Hypotaurine + CO2  (cytosol)
   Genes: cpe:CPE2058

4. 3-Sulfo-L-Alanine Carboxy-Lyase (Taurine-Forming) (rxn01231_c), EC 4.1.1.-, 4.1.1.15, 4.1.1.29
   H+ + L-Cysteate → CO2 + Taurine  (cytosol)
   Genes: cpe:CPE2058